Citrate cycle (TCA cycle) in Alistipes putredinis DSM 17216
Subsystem of . (ModelSEED/MicrobiomeNotebooks), a genome-scale metabolic model of Alistipes putredinis DSM 17216. It holds 5 reactions and 9 genes.
The model file names no subsystems; reactions are grouped by the subsystem or pathway that their identifiers have in BiGG, VMH, KEGG or MetaCyc, so a group may be only a fragment of its pathway.

reaction | equation | compartment | EC | gene rule | PMID
rxn00250_c0: Pyruvate:carbon-dioxide ligase (ADP-forming) | ATP + Pyruvate + H2CO3 <-> ADP + Phosphate + Oxaloacetate + H+ | cytosol | 6.4.1.1 | MDNHKG_07905 | -
rxn00248_c0: (S)-malate:NAD+ oxidoreductase | NAD + L-Malate <-> NADH + Oxaloacetate + H+ | cytosol | 1.1.1.299, 1.1.1.37 | MDNHKG_00705 | -
rxn00799_c0: (S)-malate hydro-lyase (fumarate-forming) | L-Malate <-> H2O + Fumarate | cytosol | 4.2.1.2 | MDNHKG_04940 | -
rxn14048_c0: 2-oxoglutarate:ferredoxin oxidoreductase (decarboxylating) | CoA + 2-Oxoglutarate + 2 Oxidizedferredoxin -> CO2 + H+ + Succinyl-CoA + 2 Reducedferredoxin | cytosol | 1.2.7.3 | MDNHKG_06695 and (MDNHKG_05275 or MDNHKG_06710) and (MDNHKG_05270 or MDNHKG_06705) and (MDNHKG_05275 or MDNHKG_06700) | -
rxn00285_c0: Succinate:CoA ligase (ADP-forming) | ATP + CoA + Succinate -> ADP + Phosphate + Succinyl-CoA | cytosol | 6.2.1.5 | - | -